Model Exported from COBRA Toolbox (emilpaulitz/PCM): MetaCyc:inosine-5'-phosphate biosynthesis II
Organism: Arabidopsis thaliana
4 reactions and 5 genes.

reaction | equation | compartment | EC | gene rule | PMID
IMP 1,2-hydrolase (decyclizing) | H2O, water + Inosine 5-Monophosphate <-> 5-Formamidoimidazole-4-carboxamide ribotide | chloroplast | 3.5.4.10 | LOC104432108 or LOC104432451 or lcl_NC_052612.1_prot_XP_010043217.2_1038 or lcl_NC_052612.1_prot_XP_039173115.1_1061 | -
PIMCAR carboxy-lyase | CO2, carbon dioxide + 5-Aminoimidazole ribonucleotide -> H+, proton + 5-amino-1-(5-phosphonato-D-ribosyl)imidazolium-4-carboxylate | chloroplast | 4.1.1.21 | - | -
SAICAR synthetase | Adenosine 5-triphosphate + Aspartate + 5-amino-1-(5-phosphonato-D-ribosyl)imidazolium-4-carboxylate -> Adenosine 5-diphosphate + Orthophosphate + 2 H+, proton + (2S)-2-[5-amino-1-(5-O-phosphonato-beta-D-ribosyl)imidazole-4-carboxamido]succinate | chloroplast | 6.3.2.6 | LOC104448005 | -
1-(5'-phosphoribosyl)-5-amino-4-(N-succinocarboxamide)-imidazole AMP-lyase | (2S)-2-[5-amino-1-(5-O-phosphonato-beta-D-ribosyl)imidazole-4-carboxamido]succinate -> Fumarate + 5-amino-1-(5-phospho-D-ribosyl)imidazole-4-carboxamide | chloroplast | 4.3.2.2 | - | -

Genes: LOC104432108, LOC104432451, lcl_NC_052612.1_prot_XP_010043217.2_1038, lcl_NC_052612.1_prot_XP_039173115.1_1061, LOC104448005